Pathway: Butanoate metabolism - Flavobacterium sp. CLA17
KEGG pathway flav00650
Organism: Flavobacterium sp. CLA17 (Prokaryotes > Bacteria > Bacteroidota > Flavobacterium)
Derived from the reference map by orthology, which does not show that the pathway is active here.
Only part of this genome's gene assignments is listed here.
Class: Metabolism > Carbohydrate metabolism

[Reactions]
- Acetyl-CoA <=> Acetoacetyl-CoA. 2 Acetyl-CoA <=> CoA + Acetoacetyl-CoA (R00238, EC 2.3.1.9). Catalysed by acetyl-CoA C-acetyltransferase: HAV12_007675.
- Pyruvate => (S)-2-Acetolactate. (S)-2-Acetolactate + CO2 <=> 2 Pyruvate (R00226, EC 2.2.1.6). Catalysed by acetolactate synthase I/II/III large subunit: ilvB (HAV12_012250); acetolactate synthase I/III small subunit: ilvN (HAV12_012245).
